iML1515_bdo_production (SystemsBioinformatics/CatProductsAnalysis): Glycerophospholipid metabolism (part 2 of 2)
Organism: Escherichia coli str. K-12 substr. MG1655
248 reactions and 26 genes.
The model file names no subsystems; reactions are grouped by the subsystem or pathway that their identifiers have in BiGG, VMH, KEGG or MetaCyc, so a group may be only a fragment of its pathway.

reaction | equation | compartment | EC | gene rule | PMID
PLIPA1E120pp: Phospholipase A1 (phosphatidylethanolamine, n-C12:0) (periplasm) | H2O + Phosphatidylethanolamine (didodecanoyl, n-C12:0) → 2-Acyl-sn-glycero-3-phosphoethanolamine (n-C12:0) + Dodecanoate (n-C12:0) + H+ | periplasm | - | pldA [b3821] | -
ALPATE160pp: Apolipoprotein N-acyltransferase (phosphatidylethanolamine, periplasm) | Applipoprotein + Phosphatidylethanolamine (dihexadecanoyl, n-C16:0) → 2-Acyl-sn-glycero-3-phosphoethanolamine (n-C16:0) + Lipoprotein | periplasm | - | lpp [b1677] and lnt [b0657] | -
PLIPA1E181pp: Phospholipase A1 (phosphatidylethanolamine, n-C18:1) (periplasm) | H2O + Phosphatidylethanolamine (dioctadec-11-enoyl, n-C18:1) → 2-Acyl-sn-glycero-3-phosphoethanolamine (n-C18:1) + H+ + Octadecenoate (n-C18:1) | periplasm | - | pldA [b3821] | -
PGPP140pp: Phosphatidylglycerol phosphate phosphatase (periplasm, n-C14:0) | H2O + Phosphatidylglycerophosphate (ditetradecanoyl, n-C14:0) → Phosphatidylglycerol (ditetradecanoyl, n-C14:0) + Phosphate | periplasm | - | pgpA [b0418] or pgpB [b1278] | -
PLIPA1G140pp: Phospholipase A1 (phosphatidylglycerol, n-C14:0) (periplasm) | H2O + Phosphatidylglycerol (ditetradecanoyl, n-C14:0) → 2-Acyl-sn-glycero-3-phosphoglycerol (n-C14:0) + H+ + Tetradecanoate (n-C14:0) | periplasm | - | pldA [b3821] | -
PLIPA2G140pp: Phospholipase A2 (phosphatidylglycerol, n-C14:0) (periplasm) | H2O + Phosphatidylglycerol (ditetradecanoyl, n-C14:0) → 1-Acyl-sn-glycero-3-phosphoglycerol (n-C14:0) + H+ + Tetradecanoate (n-C14:0) | periplasm | - | pldA [b3821] | -
LPLIPAL1G140pp: Lysophospholipase L1 (2-acylglycerophosphoglycerol, n-C14:0) (periplasm) | 1-Acyl-sn-glycero-3-phosphoglycerol (n-C14:0) + H2O → Glycerophosphoglycerol + H+ + Tetradecanoate (n-C14:0) | periplasm | - | tesA [b0494] | -
GPDDA4pp: Glycerophosphodiester phosphodiesterase (Glycerophosphoglycerol) | Glycerophosphoglycerol + H2O → Glycerol 3-phosphate + Glycerol + H+ | periplasm | 3.1.4.46 | glpQ [b2239] | -
CLPNS180pp: Cardiolipin synthase (periplasmic, n-C18:0) | 2 Phosphatidylglycerol (dioctadecanoyl, n-C18:0) ⇌ Cardiolipin (tetraoctadecanoyl, n-C18:0) + Glycerol | periplasm | - | clsA [b1249] or clsB [b0789] | -
CLPNH180pp: Cardiolipin hydrolase (periplasm, n-C18:0) | Cardiolipin (tetraoctadecanoyl, n-C18:0) + H2O → H+ + 1,2-dioctadecanoyl-sn-glycerol 3-phosphate + Phosphatidylglycerol (dioctadecanoyl, n-C18:0) | periplasm | - | - | -
PAPA180pp: Phosphatidate phosphatase (periplasmic, n-C18:0) | H2O + 1,2-dioctadecanoyl-sn-glycerol 3-phosphate → 1,2-Diacyl-sn-glycerol (dioctadecanoyl, n-C18:0) + Phosphate | periplasm | - | pgpB [b1278] | -
PLIPA2A180pp: Phospholipase A2 (phosphatidate, n-C18:0) (periplasm) | H2O + 1,2-dioctadecanoyl-sn-glycerol 3-phosphate → 1-octadecanoyl-sn-glycerol 3-phosphate + H+ + Octadecanoate (n-C18:0) | periplasm | 3.1.1.4 | pldA [b3821] | -
LPLIPAL1A180pp: Lysophospholipase L1 (2-acylglycerophosphotidate, n-C18:0) (periplasm) | 1-octadecanoyl-sn-glycerol 3-phosphate + H2O → Glycerol 3-phosphate + H+ + Octadecanoate (n-C18:0) | periplasm | 3.1.1.5 | tesA [b0494] | -
PLIPA1A180pp: Phospholipase A1 (phosphatidate, n-C18:0) (periplasm) | H2O + 1,2-dioctadecanoyl-sn-glycerol 3-phosphate → 2-octadecanoyl-sn-glycerol 3-phosphate + Octadecanoate (n-C18:0) | periplasm | 3.1.1.32 | pldA [b3821] | -
PLIPA1G180pp: Phospholipase A1 (phosphatidylglycerol, n-C18:0) (periplasm) | H2O + Phosphatidylglycerol (dioctadecanoyl, n-C18:0) → 2-Acyl-sn-glycero-3-phosphoglycerol (n-C18:0) + H+ + Octadecanoate (n-C18:0) | periplasm | - | pldA [b3821] | -
PLIPA2G180pp: Phospholipase A2 (phosphatidylglycerol, n-C18:0) (periplasm) | H2O + Phosphatidylglycerol (dioctadecanoyl, n-C18:0) → 1-Acyl-sn-glycero-3-phosphoglycerol (n-C18:0) + H+ + Octadecanoate (n-C18:0) | periplasm | - | pldA [b3821] | -
LPLIPAL1G180pp: Lysophospholipase L1 (2-acylglycerophosphoglycerol, n-C18:0) (periplasm) | 1-Acyl-sn-glycero-3-phosphoglycerol (n-C18:0) + H2O → Glycerophosphoglycerol + H+ + Octadecanoate (n-C18:0) | periplasm | - | tesA [b0494] | -
CLPNS181pp: Cardiolipin synthase (periplasmic, n-C18:1) | 2 Phosphatidylglycerol (dioctadec-11-enoyl, n-C18:1) ⇌ Cardiolipin (tetraoctadec-11-enoyl, n-C18:1) + Glycerol | periplasm | - | clsA [b1249] or clsB [b0789] | -
CLPNH181pp: Cardiolipin hydrolase (periplasm, n-C18:1) | Cardiolipin (tetraoctadec-11-enoyl, n-C18:1) + H2O → H+ + 1,2-dioctadec-11-enoyl-sn-glycerol 3-phosphate + Phosphatidylglycerol (dioctadec-11-enoyl, n-C18:1) | periplasm | - | - | -
PLIPA1A181pp: Phospholipase A1 (phosphatidate, n-C18:1) (periplasm) | H2O + 1,2-dioctadec-11-enoyl-sn-glycerol 3-phosphate → 2-octadec-11-enoyl-sn-glycerol 3-phosphate + Octadecenoate (n-C18:1) | periplasm | - | pldA [b3821] | -
PLIPA2A181pp: Phospholipase A2 (phosphatidate, n-C18:1) (periplasm) | H2O + 1,2-dioctadec-11-enoyl-sn-glycerol 3-phosphate → 1-octadec-11-enoyl-sn-glycerol 3-phosphate + H+ + Octadecenoate (n-C18:1) | periplasm | - | pldA [b3821] | -
LPLIPAL1A181pp: Lysophospholipase L1 (2-acylglycerophosphotidate, n-C18:1) (periplasm) | 1-octadec-11-enoyl-sn-glycerol 3-phosphate + H2O → Glycerol 3-phosphate + H+ + Octadecenoate (n-C18:1) | periplasm | - | tesA [b0494] | -
PAPA181pp: Phosphatidate phosphatase (periplasmic, n-C18:1) | H2O + 1,2-dioctadec-11-enoyl-sn-glycerol 3-phosphate → 1,2-Diacyl-sn-glycerol (dioctadec-11-enoyl, n-C18:1) + Phosphate | periplasm | - | pgpB [b1278] | -
PLIPA1G181pp: Phospholipase A1 (phosphatidylglycerol, n-C18:1) (periplasm) | H2O + Phosphatidylglycerol (dioctadec-11-enoyl, n-C18:1) → 2-Acyl-sn-glycero-3-phosphoglycerol (n-C18:1) + H+ + Octadecenoate (n-C18:1) | periplasm | - | pldA [b3821] | -
PLIPA2G181pp: Phospholipase A2 (phosphatidylglycerol, n-C18:1) (periplasm) | H2O + Phosphatidylglycerol (dioctadec-11-enoyl, n-C18:1) → 1-Acyl-sn-glycero-3-phosphoglycerol (n-C18:1) + H+ + Octadecenoate (n-C18:1) | periplasm | - | pldA [b3821] | -
LPLIPAL1G181pp: Lysophospholipase L1 (2-acylglycerophosphoglycerol, n-C18:1) (periplasm) | 1-Acyl-sn-glycero-3-phosphoglycerol (n-C18:1) + H2O → Glycerophosphoglycerol + H+ + Octadecenoate (n-C18:1) | periplasm | - | tesA [b0494] | -
CLPNS120pp: Cardiolipin synthase (periplasmic, n-C12:0) | 2 Phosphatidylglycerol (didodecanoyl, n-C12:0) ⇌ Cardiolipin (tetradodecanoyl, n-C12:0) + Glycerol | periplasm | - | clsB [b0789] or clsA [b1249] | -
CLPNH120pp: Cardiolipin hydrolase (periplasm, n-C12:0) | Cardiolipin (tetradodecanoyl, n-C12:0) + H2O → H+ + 1,2-didodecanoyl-sn-glycerol 3-phosphate + Phosphatidylglycerol (didodecanoyl, n-C12:0) | periplasm | - | - | -
PAPA120pp: Phosphatidate phosphatase (periplasmic, n-C12:0) | H2O + 1,2-didodecanoyl-sn-glycerol 3-phosphate → 1,2-Diacyl-sn-glycerol (didodecanoyl, n-C12:0) + Phosphate | periplasm | - | pgpB [b1278] | -
PLIPA2A120pp: Phospholipase A2 (phosphatidate, n-C12:0) (periplasm) | H2O + 1,2-didodecanoyl-sn-glycerol 3-phosphate → 1-dodecanoyl-sn-glycerol 3-phosphate + Dodecanoate (n-C12:0) + H+ | periplasm | 3.1.1.4 | pldA [b3821] | -
LPLIPAL1A120pp: Lysophospholipase L1 (2-acylglycerophosphotidate, n-C12:0) (periplasm) | 1-dodecanoyl-sn-glycerol 3-phosphate + H2O → Dodecanoate (n-C12:0) + Glycerol 3-phosphate + H+ | periplasm | 3.1.1.5 | tesA [b0494] | -
PLIPA1A120pp: Phospholipase A1 (phosphatidate, n-C12:0) (periplasm) | H2O + 1,2-didodecanoyl-sn-glycerol 3-phosphate → 2-dodecanoyl-sn-glycerol 3-phosphate + Dodecanoate (n-C12:0) | periplasm | 3.1.1.32 | pldA [b3821] | -
PLIPA1G120pp: Phospholipase A1 (phosphatidylglycerol, n-C12:0) (periplasm) | H2O + Phosphatidylglycerol (didodecanoyl, n-C12:0) → 2-Acyl-sn-glycero-3-phosphoglycerol (n-C12:0) + Dodecanoate (n-C12:0) + H+ | periplasm | - | pldA [b3821] | -
PLIPA2G120pp: Phospholipase A2 (phosphatidylglycerol, n-C12:0) (periplasm) | H2O + Phosphatidylglycerol (didodecanoyl, n-C12:0) → 1-Acyl-sn-glycero-3-phosphoglycerol (n-C12:0) + Dodecanoate (n-C12:0) + H+ | periplasm | - | pldA [b3821] | -
LPLIPAL1G120pp: Lysophospholipase L1 (2-acylglycerophosphoglycerol, n-C12:0) (periplasm) | 1-Acyl-sn-glycero-3-phosphoglycerol (n-C12:0) + H2O → Dodecanoate (n-C12:0) + Glycerophosphoglycerol + H+ | periplasm | - | tesA [b0494] | -
CLPNS160pp: Cardiolipin synthase (periplasmic, n-C16:0) | 2 Phosphatidylglycerol (dihexadecanoyl, n-C16:0) ⇌ Cardiolipin (tetrahexadecanoyl, n-C16:0) + Glycerol | periplasm | - | clsB [b0789] or clsA [b1249] | -
CLPNH160pp: Cardiolipin hydrolase (periplasm, n-C16:0) | Cardiolipin (tetrahexadecanoyl, n-C16:0) + H2O → H+ + 1,2-dihexadecanoyl-sn-glycerol 3-phosphate + Phosphatidylglycerol (dihexadecanoyl, n-C16:0) | periplasm | - | - | -
PAPA160pp: Phosphatidate phosphatase (periplasmic, n-C16:0) | H2O + 1,2-dihexadecanoyl-sn-glycerol 3-phosphate → 1,2-Diacyl-sn-glycerol (dihexadecanoyl, n-C16:0) + Phosphate | periplasm | 3.1.3.4 | pgpB [b1278] | -
PLIPA2A160pp: Phospholipase A2 (phosphatidate, n-C16:0) (periplasm) | H2O + 1,2-dihexadecanoyl-sn-glycerol 3-phosphate → 1-hexadecanoyl-sn-glycerol 3-phosphate + H+ + Hexadecanoate (n-C16:0) | periplasm | 3.1.1.4 | pldA [b3821] | -
LPLIPAL1A160pp: Lysophospholipase L1 (2-acylglycerophosphotidate, n-C16:0) (periplasm) | 1-hexadecanoyl-sn-glycerol 3-phosphate + H2O → Glycerol 3-phosphate + H+ + Hexadecanoate (n-C16:0) | periplasm | 3.1.1.5 | tesA [b0494] | -
PLIPA1A160pp: Phospholipase A1 (phosphatidate, n-C16:0) (periplasm) | H2O + 1,2-dihexadecanoyl-sn-glycerol 3-phosphate → 2-hexadecanoyl-sn-glycerol 3-phosphate + Hexadecanoate (n-C16:0) | periplasm | 3.1.1.32 | pldA [b3821] | -
ALPATG160pp: Apolipoprotein N-acyltransferase (phosphatidylglycerol, periplasm) | Applipoprotein + Phosphatidylglycerol (dihexadecanoyl, n-C16:0) → 2-Acyl-sn-glycero-3-phosphoglycerol (n-C16:0) + Lipoprotein | periplasm | - | lpp [b1677] and lnt [b0657] | -
PLIPA2G160pp: Phospholipase A2 (phosphatidylglycerol, n-C16:0) (periplasm) | H2O + Phosphatidylglycerol (dihexadecanoyl, n-C16:0) → 1-Acyl-sn-glycero-3-phosphoglycerol (n-C16:0) + H+ + Hexadecanoate (n-C16:0) | periplasm | - | pldA [b3821] | -
LPLIPAL1G160pp: Lysophospholipase L1 (2-acylglycerophosphoglycerol, n-C16:0) (periplasm) | 1-Acyl-sn-glycero-3-phosphoglycerol (n-C16:0) + H2O → Glycerophosphoglycerol + H+ + Hexadecanoate (n-C16:0) | periplasm | - | tesA [b0494] | -
PLIPA1G160pp: Phospholipase A1 (phosphatidylglycerol, n-C16:0) (periplasm) | H2O + Phosphatidylglycerol (dihexadecanoyl, n-C16:0) → 2-Acyl-sn-glycero-3-phosphoglycerol (n-C16:0) + H+ + Hexadecanoate (n-C16:0) | periplasm | - | pldA [b3821] | -
CLPNS161pp: Cardiolipin synthase (periplasmic, n-C16:1) | 2 Phosphatidylglycerol (dihexadec-9-enoyl, n-C16:1) ⇌ Cardiolipin (tetrahexadec-9-enoyl, n-C16:1) + Glycerol | periplasm | - | clsA [b1249] or clsB [b0789] | -
CLPNH161pp: Cardiolipin hydrolase (periplasm, n-C16:1) | Cardiolipin (tetrahexadec-9-enoyl, n-C16:1) + H2O → H+ + 1,2-dihexadec-9-enoyl-sn-glycerol 3-phosphate + Phosphatidylglycerol (dihexadec-9-enoyl, n-C16:1) | periplasm | - | - | -
PAPA161pp: Phosphatidate phosphatase (periplasmic, n-C16:1) | H2O + 1,2-dihexadec-9-enoyl-sn-glycerol 3-phosphate → 1,2-Diacyl-sn-glycerol (dihexadec-9-enoyl, n-C16:1) + Phosphate | periplasm | - | pgpB [b1278] | -
PLIPA2A161pp: Phospholipase A2 (phosphatidate, n-C16:1) (periplasm) | H2O + 1,2-dihexadec-9-enoyl-sn-glycerol 3-phosphate → 1-hexadec-9-enoyl-sn-glycerol 3-phosphate + H+ + Hexadecenoate (n-C16:1) | periplasm | - | pldA [b3821] | -
LPLIPAL1A161pp: Lysophospholipase L1 (2-acylglycerophosphotidate, n-C16:1) (periplasm) | 1-hexadec-9-enoyl-sn-glycerol 3-phosphate + H2O → Glycerol 3-phosphate + H+ + Hexadecenoate (n-C16:1) | periplasm | - | tesA [b0494] | -
PLIPA1A161pp: Phospholipase A1 (phosphatidate, n-C16:1) (periplasm) | H2O + 1,2-dihexadec-9-enoyl-sn-glycerol 3-phosphate → 2-hexadec-9-enoyl-sn-glycerol 3-phosphate + Hexadecenoate (n-C16:1) | periplasm | - | pldA [b3821] | -
PLIPA1G161pp: Phospholipase A1 (phosphatidylglycerol, n-C16:1) (periplasm) | H2O + Phosphatidylglycerol (dihexadec-9-enoyl, n-C16:1) → 2-Acyl-sn-glycero-3-phosphoglycerol (n-C16:1) + H+ + Hexadecenoate (n-C16:1) | periplasm | - | pldA [b3821] | -
PLIPA2G161pp: Phospholipase A2 (phosphatidylglycerol, n-C16:1) (periplasm) | H2O + Phosphatidylglycerol (dihexadec-9-enoyl, n-C16:1) → 1-Acyl-sn-glycero-3-phosphoglycerol (n-C16:1) + H+ + Hexadecenoate (n-C16:1) | periplasm | - | pldA [b3821] | -
LPLIPAL1G161pp: Lysophospholipase L1 (2-acylglycerophosphoglycerol, n-C16:1) (periplasm) | 1-Acyl-sn-glycero-3-phosphoglycerol (n-C16:1) + H2O → Glycerophosphoglycerol + H+ + Hexadecenoate (n-C16:1) | periplasm | - | tesA [b0494] | -
CLPNS140pp: Cardiolipin synthase (periplasmic, n-C14:0) | 2 Phosphatidylglycerol (ditetradecanoyl, n-C14:0) ⇌ Cardiolipin (tetratetradecanoyl, n-C14:0) + Glycerol | periplasm | - | clsA [b1249] or clsB [b0789] | -
CLPNH140pp: Cardiolipin hydrolase (periplasm, n-C14:0) | Cardiolipin (tetratetradecanoyl, n-C14:0) + H2O → H+ + 1,2-ditetradecanoyl-sn-glycerol 3-phosphate + Phosphatidylglycerol (ditetradecanoyl, n-C14:0) | periplasm | - | - | -
PAPA140pp: Phosphatidate phosphatase (periplasmic, n-C14:0) | H2O + 1,2-ditetradecanoyl-sn-glycerol 3-phosphate → 1,2-Diacyl-sn-glycerol (ditetradecanoyl, n-C14:0) + Phosphate | periplasm | - | pgpB [b1278] | -
PLIPA2A140pp: Phospholipase A2 (phosphatidate, n-C14:0) (periplasm) | H2O + 1,2-ditetradecanoyl-sn-glycerol 3-phosphate → 1-tetradecanoyl-sn-glycerol 3-phosphate + H+ + Tetradecanoate (n-C14:0) | periplasm | 3.1.1.4 | pldA [b3821] | -
LPLIPAL1A140pp: Lysophospholipase L1 (2-acylglycerophosphotidate, n-C14:0) (periplasm) | 1-tetradecanoyl-sn-glycerol 3-phosphate + H2O → Glycerol 3-phosphate + H+ + Tetradecanoate (n-C14:0) | periplasm | 3.1.1.5 | tesA [b0494] | -
PLIPA1A140pp: Phospholipase A1 (phosphatidate, n-C14:0) (periplasm) | H2O + 1,2-ditetradecanoyl-sn-glycerol 3-phosphate → 2-tetradecanoyl-sn-glycerol 3-phosphate + Tetradecanoate (n-C14:0) | periplasm | 3.1.1.32 | pldA [b3821] | -
CLPNS141pp: Cardiolipin synthase (periplasmic, n-C14:1) | 2 Phosphatidylglycerol (ditetradec-7-enoyl, n-C14:1) ⇌ Cardiolipin (tetratetradec-7-enoyl, n-C14:1) + Glycerol | periplasm | - | clsA [b1249] or clsB [b0789] | -
CLPNH141pp: Cardiolipin hydrolase (periplasm, n-C14:1) | Cardiolipin (tetratetradec-7-enoyl, n-C14:1) + H2O → H+ + 1,2-ditetradec-7-enoyl-sn-glycerol 3-phosphate + Phosphatidylglycerol (ditetradec-7-enoyl, n-C14:1) | periplasm | - | - | -
PAPA141pp: Phosphatidate phosphatase (periplasmic, n-C14:1) | H2O + 1,2-ditetradec-7-enoyl-sn-glycerol 3-phosphate → 1,2-Diacyl-sn-glycerol (ditetradec-7-enoyl, n-C14:1) + Phosphate | periplasm | - | pgpB [b1278] | -
PLIPA2A141pp: Phospholipase A2 (phosphatidate, n-C14:1) (periplasm) | H2O + 1,2-ditetradec-7-enoyl-sn-glycerol 3-phosphate → 1-tetradec-7-enoyl-sn-glycerol 3-phosphate + H+ + Tetradecenoate (n-C14:1) | periplasm | 3.1.1.4 | pldA [b3821] | -
LPLIPAL1A141pp: Lysophospholipase L1 (2-acylglycerophosphotidate, n-C14:1) (periplasm) | 1-tetradec-7-enoyl-sn-glycerol 3-phosphate + H2O → Glycerol 3-phosphate + H+ + Tetradecenoate (n-C14:1) | periplasm | 3.1.1.5 | tesA [b0494] | -
PLIPA1A141pp: Phospholipase A1 (phosphatidate, n-C14:1) (periplasm) | H2O + 1,2-ditetradec-7-enoyl-sn-glycerol 3-phosphate → 2-tetradec-7-enoyl-sn-glycerol 3-phosphate + Tetradecenoate (n-C14:1) | periplasm | 3.1.1.32 | pldA [b3821] | -
PLIPA1G141pp: Phospholipase A1 (phosphatidylglycerol, n-C14:1) (periplasm) | H2O + Phosphatidylglycerol (ditetradec-7-enoyl, n-C14:1) → 2-Acyl-sn-glycero-3-phosphoglycerol (n-C14:1) + H+ + Tetradecenoate (n-C14:1) | periplasm | - | pldA [b3821] | -
PLIPA2G141pp: Phospholipase A2 (phosphatidylglycerol, n-C14:1) (periplasm) | H2O + Phosphatidylglycerol (ditetradec-7-enoyl, n-C14:1) → 1-Acyl-sn-glycero-3-phosphoglycerol (n-C14:1) + H+ + Tetradecenoate (n-C14:1) | periplasm | - | pldA [b3821] | -
LPLIPAL1G141pp: Lysophospholipase L1 (2-acylglycerophosphoglycerol, n-C14:1) (periplasm) | 1-Acyl-sn-glycero-3-phosphoglycerol (n-C14:1) + H2O → Glycerophosphoglycerol + H+ + Tetradecenoate (n-C14:1) | periplasm | - | tesA [b0494] | -
PGPP141pp: Phosphatidylglycerol phosphate phosphatase (periplasm, n-C14:1) | H2O + Phosphatidylglycerophosphate (ditetradec-7-enoyl, n-C14:1) → Phosphatidylglycerol (ditetradec-7-enoyl, n-C14:1) + Phosphate | periplasm | - | pgpA [b0418] or pgpB [b1278] | -
PGPP160pp: Phosphatidylglycerol phosphate phosphatase (periplasm, n-C16:0) | H2O + Phosphatidylglycerophosphate (dihexadecanoyl, n-C16:0) → Phosphatidylglycerol (dihexadecanoyl, n-C16:0) + Phosphate | periplasm | 3.1.3.27 | pgpA [b0418] or pgpB [b1278] | -
PGPP180pp: Phosphatidylglycerol phosphate phosphatase (periplasm, n-C18:0) | H2O + Phosphatidylglycerophosphate (dioctadecanoyl, n-C18:0) → Phosphatidylglycerol (dioctadecanoyl, n-C18:0) + Phosphate | periplasm | 3.1.3.27 | pgpA [b0418] or pgpB [b1278] | -
PLIPA1E180pp: Phospholipase A1 (phosphatidylethanolamine, n-C18:0) (periplasm) | H2O + Phosphatidylethanolamine (dioctadecanoyl, n-C18:0) → 2-Acyl-sn-glycero-3-phosphoethanolamine (n-C18:0) + H+ + Octadecanoate (n-C18:0) | periplasm | 3.1.1.32 | pldA [b3821] | -
LPLIPAL2A141: Lysophospholipase L2 (2-acylglycerophosphotidate, n-C14:1) | 2-tetradec-7-enoyl-sn-glycerol 3-phosphate + H2O → Glycerol 3-phosphate + 2 H+ + Tetradecenoate (n-C14:1) | cytosol | 3.1.1.5 | pldB [b3825] | -
GPDDA3: Glycerophosphodiester phosphodiesterase (Glycerophosphoserine) | Glycerophosphoserine + H2O → Glycerol 3-phosphate + H+ + L-Serine | cytosol | 3.1.4.46 | ugpQ [b3449] | -
ALR4x: Aldose reductase (acetol) | Acetol cytosol + H+ + Nicotinamide adenine dinucleotide - reduced → (R)-Propane-1,2-diol + Nicotinamide adenine dinucleotide | cytosol | - | gldA [b3945] | -
PLIPA2E141pp: Phospholipase A2 (phosphatidylethanolamine, n-C14:1) (periplasm) | H2O + Phosphatidylethanolamine (ditetradec-7-enoyl, n-C14:1) → 1-Acyl-sn-glycero-3-phosphoethanolamine (n-C14:1) + H+ + Tetradecenoate (n-C14:1) | periplasm | - | pldA [b3821] | -
LPLIPAL1E141pp: Lysophospholipase L1 (2-acylglycerophosphoethanolamine, n-C14:1) (periplasm) | 1-Acyl-sn-glycero-3-phosphoethanolamine (n-C14:1) + H2O → Sn-Glycero-3-phosphoethanolamine + H+ + Tetradecenoate (n-C14:1) | periplasm | - | tesA [b0494] | -
GPDDA2pp: Glycerophosphodiester phosphodiesterase (Glycerophosphoethanolamine) | Sn-Glycero-3-phosphoethanolamine + H2O → Ethanolamine + Glycerol 3-phosphate + H+ | periplasm | 3.1.4.46, 3.1.4.2 | glpQ [b2239] | -
PLIPA2E181pp: Phospholipase A2 (phosphatidylethanolamine, n-C18:1) (periplasm) | H2O + Phosphatidylethanolamine (dioctadec-11-enoyl, n-C18:1) → 1-Acyl-sn-glycero-3-phosphoethanolamine (n-C18:1) + H+ + Octadecenoate (n-C18:1) | periplasm | - | pldA [b3821] | -
LPLIPAL1E181pp: Lysophospholipase L1 (2-acylglycerophosphoethanolamine, n-C18:1) (periplasm) | 1-Acyl-sn-glycero-3-phosphoethanolamine (n-C18:1) + H2O → Sn-Glycero-3-phosphoethanolamine + H+ + Octadecenoate (n-C18:1) | periplasm | - | tesA [b0494] | -
PLIPA2E140pp: Phospholipase A2 (phosphatidylethanolamine, n-C14:0) (periplasm) | H2O + Phosphatidylethanolamine (ditetradecanoyl, n-C14:0) → 1-Acyl-sn-glycero-3-phosphoethanolamine (n-C14:0) + H+ + Tetradecanoate (n-C14:0) | periplasm | - | pldA [b3821] | -
LPLIPAL1E140pp: Lysophospholipase L1 (2-acylglycerophosphoethanolamine, n-C14:0) (periplasm) | 1-Acyl-sn-glycero-3-phosphoethanolamine (n-C14:0) + H2O → Sn-Glycero-3-phosphoethanolamine + H+ + Tetradecanoate (n-C14:0) | periplasm | - | tesA [b0494] | -
PLIPA2E160pp: Phospholipase A2 (phosphatidylethanolamine, n-C16:0) (periplasm) | H2O + Phosphatidylethanolamine (dihexadecanoyl, n-C16:0) → 1-Acyl-sn-glycero-3-phosphoethanolamine (n-C16:0) + H+ + Hexadecanoate (n-C16:0) | periplasm | - | pldA [b3821] | -
LPLIPAL1E160pp: Lysophospholipase L1 (2-acylglycerophosphoethanolamine, n-C16:0) (periplasm) | 1-Acyl-sn-glycero-3-phosphoethanolamine (n-C16:0) + H2O → Sn-Glycero-3-phosphoethanolamine + H+ + Hexadecanoate (n-C16:0) | periplasm | - | tesA [b0494] | -
PGPP120pp: Phosphatidylglycerol phosphate phosphatase (periplasm, n-C14:0) | H2O + Phosphatidylglycerophosphate (didodecanoyl, n-C12:0) → Phosphatidylglycerol (didodecanoyl, n-C12:0) + Phosphate | periplasm | 3.1.3.27 | pgpA [b0418] or pgpB [b1278] | -
PGPP181pp: Phosphatidylglycerol phosphate phosphatase (periplasm, n-C18:1) | H2O + Phosphatidylglycerophosphate (dioctadec-11-enoyl, n-C18:1) → Phosphatidylglycerol (dioctadec-11-enoyl, n-C18:1) + Phosphate | periplasm | 3.1.3.27 | pgpA [b0418] or pgpB [b1278] | -
LPLIPAL2E160: Lysophospholipase L2 (2-acylglycerophosphoethanolamine, n-C16:0) | 2-Acyl-sn-glycero-3-phosphoethanolamine (n-C16:0) + H2O → Sn-Glycero-3-phosphoethanolamine + H+ + Hexadecanoate (n-C16:0) | cytosol | 3.1.1.5 | pldB [b3825] | -
2AGPEAT160: 2-acyl-glycerophospho-ethanolamine acyltransferase (n-C16:0) | 2-Acyl-sn-glycero-3-phosphoethanolamine (n-C16:0) + ATP + Hexadecanoate (n-C16:0) → AMP + Phosphatidylethanolamine (dihexadecanoyl, n-C16:0) + Diphosphate | cytosol | 2.3.1.40 | aas [b2836] | -
2AGPGAT160: 2-acyl-glycerophospho-glycerol acyltransferase (n-C16:0) | 2-Acyl-sn-glycero-3-phosphoglycerol (n-C16:0) + ATP + Hexadecanoate (n-C16:0) → AMP + Phosphatidylglycerol (dihexadecanoyl, n-C16:0) + Diphosphate | cytosol | - | aas [b2836] | -
LPLIPAL2G140: Lysophospholipase L2 (2-acylglycerophosphoglycerol, n-C14:0) | 2-Acyl-sn-glycero-3-phosphoglycerol (n-C14:0) + H2O → Glycerophosphoglycerol + H+ + Tetradecanoate (n-C14:0) | cytosol | - | pldB [b3825] | -
LPLIPAL2G160: Lysophospholipase L2 (2-acylglycerophosphoglycerol, n-C16:0) | 2-Acyl-sn-glycero-3-phosphoglycerol (n-C16:0) + H2O → Glycerophosphoglycerol + H+ + Hexadecanoate (n-C16:0) | cytosol | - | pldB [b3825] | -
LPLIPAL2G120: Lysophospholipase L2 (2-acylglycerophosphoglycerol, n-C12:0) | 2-Acyl-sn-glycero-3-phosphoglycerol (n-C12:0) + H2O → Dodecanoate (n-C12:0) + Glycerophosphoglycerol + H+ | cytosol | - | pldB [b3825] | -
2AGPEAT120: 2-acyl-glycerophospho-ethanolamine acyltransferase (n-C12:0) | 2-Acyl-sn-glycero-3-phosphoethanolamine (n-C12:0) + ATP + Dodecanoate (n-C12:0) → AMP + Phosphatidylethanolamine (didodecanoyl, n-C12:0) + Diphosphate | cytosol | - | aas [b2836] | -
2AGPGAT120: 2-acyl-glycerophospho-glycerol acyltransferase (n-C12:0) | 2-Acyl-sn-glycero-3-phosphoglycerol (n-C12:0) + ATP + Dodecanoate (n-C12:0) → AMP + Phosphatidylglycerol (didodecanoyl, n-C12:0) + Diphosphate | cytosol | - | aas [b2836] | -
PGPP161pp: Phosphatidylglycerol phosphate phosphatase (periplasm, n-C16:1) | H2O + Phosphatidylglycerophosphate (dihexadec-9-enoyl, n-C16:1) → Phosphatidylglycerol (dihexadec-9-enoyl, n-C16:1) + Phosphate | periplasm | 3.1.3.27 | pgpA [b0418] or pgpB [b1278] | -
PLIPA1E141pp: Phospholipase A1 (phosphatidylethanolamine, n-C14:1) (periplasm) | H2O + Phosphatidylethanolamine (ditetradec-7-enoyl, n-C14:1) → 2-Acyl-sn-glycero-3-phosphoethanolamine (n-C14:1) + H+ + Tetradecenoate (n-C14:1) | periplasm | - | pldA [b3821] | -
LPLIPAL2E120: Lysophospholipase L2 (2-acylglycerophosphoethanolamine, n-C12:0) | 2-Acyl-sn-glycero-3-phosphoethanolamine (n-C12:0) + H2O → Dodecanoate (n-C12:0) + Sn-Glycero-3-phosphoethanolamine + H+ | cytosol | - | pldB [b3825] | -
PLIPA2E120pp: Phospholipase A2 (phosphatidylethanolamine, n-C12:0) (periplasm) | H2O + Phosphatidylethanolamine (didodecanoyl, n-C12:0) → 1-Acyl-sn-glycero-3-phosphoethanolamine (n-C12:0) + Dodecanoate (n-C12:0) + H+ | periplasm | - | pldA [b3821] | -
LPLIPAL1E120pp: Lysophospholipase L1 (2-acylglycerophosphoethanolamine, n-C12:0) (periplasm) | 1-Acyl-sn-glycero-3-phosphoethanolamine (n-C12:0) + H2O → Dodecanoate (n-C12:0) + Sn-Glycero-3-phosphoethanolamine + H+ | periplasm | - | tesA [b0494] | -
LPLIPAL2A120: Lysophospholipase L2 (2-acylglycerophosphotidate, n-C12:0) | 2-dodecanoyl-sn-glycerol 3-phosphate + H2O → Dodecanoate (n-C12:0) + Glycerol 3-phosphate + 2 H+ | cytosol | 3.1.1.5 | pldB [b3825] | -
PLIPA2E161pp: Phospholipase A2 (phosphatidylethanolamine, n-C16:1) (periplasm) | H2O + Phosphatidylethanolamine (dihexadec-9enoyl, n-C16:1) → 1-Acyl-sn-glycero-3-phosphoethanolamine (n-C16:1) + H+ + Hexadecenoate (n-C16:1) | periplasm | - | pldA [b3821] | -
LPLIPAL1E161pp: Lysophospholipase L1 (2-acylglycerophosphoethanolamine, n-C16:1) (periplasm) | 1-Acyl-sn-glycero-3-phosphoethanolamine (n-C16:1) + H2O → Sn-Glycero-3-phosphoethanolamine + H+ + Hexadecenoate (n-C16:1) | periplasm | - | tesA [b0494] | -
PLIPA2E180pp: Phospholipase A2 (phosphatidylethanolamine, n-C18:0) (periplasm) | H2O + Phosphatidylethanolamine (dioctadecanoyl, n-C18:0) → 1-Acyl-sn-glycero-3-phosphoethanolamine (n-C18:0) + H+ + Octadecanoate (n-C18:0) | periplasm | - | pldA [b3821] | -
LPLIPAL1E180pp: Lysophospholipase L1 (2-acylglycerophosphoethanolamine, n-C18:0) (periplasm) | 1-Acyl-sn-glycero-3-phosphoethanolamine (n-C18:0) + H2O → Sn-Glycero-3-phosphoethanolamine + H+ + Octadecanoate (n-C18:0) | periplasm | - | tesA [b0494] | -
LPLIPAL2A140: Lysophospholipase L2 (2-acylglycerophosphotidate, n-C14:0) | 2-tetradecanoyl-sn-glycerol 3-phosphate + H2O → Glycerol 3-phosphate + 2 H+ + Tetradecanoate (n-C14:0) | cytosol | 3.1.1.5 | pldB [b3825] | -
LPLIPAL2A160: Lysophospholipase L2 (2-acylglycerophosphotidate, n-C16:0) | 2-hexadecanoyl-sn-glycerol 3-phosphate + H2O → Glycerol 3-phosphate + 2 H+ + Hexadecanoate (n-C16:0) | cytosol | 3.1.1.5 | pldB [b3825] | -
LPLIPAL2A161: Lysophospholipase L2 (2-acylglycerophosphotidate, n-C16:1) | 2-hexadec-9-enoyl-sn-glycerol 3-phosphate + H2O → Glycerol 3-phosphate + 2 H+ + Hexadecenoate (n-C16:1) | cytosol | - | pldB [b3825] | -
LPLIPAL2A180: Lysophospholipase L2 (2-acylglycerophosphotidate, n-C18:0) | 2-octadecanoyl-sn-glycerol 3-phosphate + H2O → Glycerol 3-phosphate + 2 H+ + Octadecanoate (n-C18:0) | cytosol | 3.1.1.5 | pldB [b3825] | -
LPLIPAL2A181: Lysophospholipase L2 (2-acylglycerophosphotidate, n-C18:1) | 2-octadec-11-enoyl-sn-glycerol 3-phosphate + H2O → Glycerol 3-phosphate + 2 H+ + Octadecenoate (n-C18:1) | cytosol | - | pldB [b3825] | -
ACPPAT140: Acyl-(acyl carrier protein):phosphate acyltransferase (C14:0) | H+ + Myristoyl-ACP (n-C14:0ACP) + Phosphate → Acyl carrier protein + Tetradecanoyl-phosphate (n-C14:0) | cytosol | - | acpP [b1094] and plsX [b1090] | -
APH140: Acylphosphatase (C14:0) | H2O + Tetradecanoyl-phosphate (n-C14:0) → 2 H+ + Phosphate + Tetradecanoate (n-C14:0) | cytosol | - | yccX [b0968] | -
ACPPAT141: Acyl-(acyl carrier protein):phosphate acyltransferase (C14:1) | H+ + Phosphate + Cis-tetradec-7-enoyl-[acyl-carrier protein] (n-C14:1) → Acyl carrier protein + Tetradecanoyl-phosphate (n-C14:1) | cytosol | - | acpP [b1094] and plsX [b1090] | -
APH141: Acylphosphatase (C14:1) | H2O + Tetradecanoyl-phosphate (n-C14:1) → 2 H+ + Phosphate + Tetradecenoate (n-C14:1) | cytosol | - | yccX [b0968] | -
ACPPAT161: Acyl-(acyl carrier protein):phosphate acyltransferase (C16:1) | H+ + Cis-hexadec-9-enoyl-[acyl-carrier protein] (n-C16:1) + Phosphate → Acyl carrier protein + Hexadecanoyl-phosphate (n-C16:1) | cytosol | - | acpP [b1094] and plsX [b1090] | -
APH161: Acylphosphatase (C16:1) | H2O + Hexadecanoyl-phosphate (n-C16:1) → 2 H+ + Hexadecenoate (n-C16:1) + Phosphate | cytosol | - | yccX [b0968] | -
ACPPAT180: Acyl-(acyl carrier protein):phosphate acyltransferase (C18:0) | H+ + Octadecanoyl-ACP (n-C18:0ACP) + Phosphate → Acyl carrier protein + Octadecanoyl-phosphate (n-C18:0) | cytosol | - | acpP [b1094] and plsX [b1090] | -
APH180: Acylphosphatase (C18:0) | H2O + Octadecanoyl-phosphate (n-C18:0) → 2 H+ + Octadecanoate (n-C18:0) + Phosphate | cytosol | - | yccX [b0968] | -
ACPPAT120: Acyl-(acyl carrier protein):phosphate acyltransferase (C12:0) | Dodecanoyl-ACP (n-C12:0ACP) + H+ + Phosphate → Acyl carrier protein + Dodecanoly-phosphate (n-C12:0) | cytosol | - | acpP [b1094] and plsX [b1090] | -
APH120: Acylphosphatase (C12:0) | Dodecanoly-phosphate (n-C12:0) + H2O → Dodecanoate (n-C12:0) + 2 H+ + Phosphate | cytosol | - | yccX [b0968] | -
ACPPAT160: Acyl-(acyl carrier protein):phosphate acyltransferase (C16:0) | H+ + Palmitoyl-ACP (n-C16:0ACP) + Phosphate → Acyl carrier protein + Hexadecanoyl-phosphate (n-C16:0) | cytosol | - | acpP [b1094] and plsX [b1090] | -
APH160: Acylphosphatase (C16:0) | H2O + Hexadecanoyl-phosphate (n-C16:0) → 2 H+ + Hexadecanoate (n-C16:0) + Phosphate | cytosol | - | yccX [b0968] | -
ACPPAT181: Acyl-(acyl carrier protein):phosphate acyltransferase (C18:1) | H+ + Cis-octadec-11-enoyl-[acyl-carrier protein] (n-C18:1) + Phosphate → Acyl carrier protein + Octadecanoyl-phosphate (n-C18:1) | cytosol | - | acpP [b1094] and plsX [b1090] | -
APH181: Acylphosphatase (C18:1) | H2O + Octadecanoyl-phosphate (n-C18:1) → 2 H+ + Octadecenoate (n-C18:1) + Phosphate | cytosol | - | yccX [b0968] | -